Fatty acid metabolism - Thiomicrospira aerophila
KEGG pathway tao01212
Organism: Thiomicrospira aerophila (Prokaryotes > Bacteria > other Gammaproteobacteria > Thiomicrospira)
Projected from a reference pathway through KEGG orthologs, so not all of it need apply to this organism.
Class: Pathway map

## Fatty acid biosynthesis, elongation (module M00083, complete in this genome)
1. Acetyl-[acyl-carrier protein] + Malonyl-[acyl-carrier protein] => Acetoacetyl-[acp]. Acetyl-[acyl-carrier protein] + Malonyl-[acyl-carrier protein] <=> Acetoacetyl-[acp] + CO2 + Acyl-carrier protein (R04355, EC 2.3.1.179, 2.3.1.41). Catalysed by 3-oxoacyl-[acyl-carrier-protein] synthase I: THIAE_01545; 3-oxoacyl-[acyl-carrier-protein] synthase II: THIAE_03180.
2. Acetoacetyl-[acp] => (3R)-3-Hydroxybutanoyl-[acyl-carrier protein]. (3R)-3-Hydroxybutanoyl-[acyl-carrier protein] + NADP+ <=> Acetoacetyl-[acp] + NADPH + H+ (R04533, EC 1.1.1.100). Catalysed by 3-oxoacyl-[acyl-carrier protein] reductase: fabG (THIAE_03170).
3. (3R)-3-Hydroxybutanoyl-[acyl-carrier protein] => But-2-enoyl-[acyl-carrier protein]. (3R)-3-Hydroxybutanoyl-[acyl-carrier protein] <=> But-2-enoyl-[acyl-carrier protein] + H2O (R04428, EC 4.2.1.59). Catalysed by 3-hydroxyacyl-[acyl-carrier protein] dehydratase / trans-2-decenoyl-[acyl-carrier protein] isomerase: THIAE_01540; 3-hydroxyacyl-[acyl-carrier-protein] dehydratase: THIAE_04065.
4. But-2-enoyl-[acyl-carrier protein] => Butyryl-[acp]. Butyryl-[acp] + NAD+ <=> But-2-enoyl-[acyl-carrier protein] + NADH + H+ (R04429, EC 1.3.1.9). Catalysed by enoyl-[acyl-carrier protein] reductase I: THIAE_04630. Alternatively: Butyryl-[acp] + NADP+ <=> But-2-enoyl-[acyl-carrier protein] + NADPH + H+ (R04430, EC 1.3.1.10). Catalysed by enoyl-[acyl-carrier protein] reductase I: THIAE_04630.
5. Butyryl-[acp] + Malonyl-[acyl-carrier protein] => 3-Oxohexanoyl-[acp]. Butyryl-[acp] + Malonyl-[acyl-carrier protein] <=> 3-Oxohexanoyl-[acp] + CO2 + Acyl-carrier protein (R04952, EC 2.3.1.179, 2.3.1.41). Catalysed by 3-oxoacyl-[acyl-carrier-protein] synthase I: THIAE_01545; 3-oxoacyl-[acyl-carrier-protein] synthase II: THIAE_03180.
6. 3-Oxohexanoyl-[acp] => (3R)-3-Hydroxyhexanoyl-[acyl-carrier protein]. (3R)-3-Hydroxyhexanoyl-[acyl-carrier protein] + NADP+ <=> 3-Oxohexanoyl-[acp] + NADPH + H+ (R04953, EC 1.1.1.100). Catalysed by 3-oxoacyl-[acyl-carrier protein] reductase: fabG.
7. (3R)-3-Hydroxyhexanoyl-[acyl-carrier protein] => trans-Hex-2-enoyl-[acp]. (3R)-3-Hydroxyhexanoyl-[acyl-carrier protein] <=> trans-Hex-2-enoyl-[acp] + H2O (R04954, EC 4.2.1.59). Catalysed by 3-hydroxyacyl-[acyl-carrier protein] dehydratase / trans-2-decenoyl-[acyl-carrier protein] isomerase: THIAE_01540; 3-hydroxyacyl-[acyl-carrier-protein] dehydratase: THIAE_04065.
8. trans-Hex-2-enoyl-[acp] => Hexanoyl-[acp]. Hexanoyl-[acp] + NAD+ <=> trans-Hex-2-enoyl-[acp] + NADH + H+ (R04955, EC 1.3.1.9). Catalysed by enoyl-[acyl-carrier protein] reductase I: THIAE_04630. Alternatively: Hexanoyl-[acp] + NADP+ <=> trans-Hex-2-enoyl-[acp] + NADPH + H+ (R04956, EC 1.3.1.10). Catalysed by enoyl-[acyl-carrier protein] reductase I: THIAE_04630.
9. Hexanoyl-[acp] + Malonyl-[acyl-carrier protein] => 3-Oxooctanoyl-[acp]. Hexanoyl-[acp] + Malonyl-[acyl-carrier protein] <=> 3-Oxooctanoyl-[acp] + CO2 + Acyl-carrier protein (R04957, EC 2.3.1.179, 2.3.1.41). Catalysed by 3-oxoacyl-[acyl-carrier-protein] synthase I: THIAE_01545; 3-oxoacyl-[acyl-carrier-protein] synthase II: THIAE_03180.
10. 3-Oxooctanoyl-[acp] => (3R)-3-Hydroxyoctanoyl-[acyl-carrier protein]. (3R)-3-Hydroxyoctanoyl-[acyl-carrier protein] + NADP+ <=> 3-Oxooctanoyl-[acp] + NADPH + H+ (R04536, EC 1.1.1.100). Catalysed by 3-oxoacyl-[acyl-carrier protein] reductase: fabG.
11. (3R)-3-Hydroxyoctanoyl-[acyl-carrier protein] => trans-Oct-2-enoyl-[acp]. (3R)-3-Hydroxyoctanoyl-[acyl-carrier protein] <=> trans-Oct-2-enoyl-[acp] + H2O (R04537, EC 4.2.1.59). Catalysed by 3-hydroxyacyl-[acyl-carrier protein] dehydratase / trans-2-decenoyl-[acyl-carrier protein] isomerase: THIAE_01540; 3-hydroxyacyl-[acyl-carrier-protein] dehydratase: THIAE_04065.
12. trans-Oct-2-enoyl-[acp] => Octanoyl-[acp]. Octanoyl-[acp] + NAD+ <=> trans-Oct-2-enoyl-[acp] + NADH + H+ (R04958, EC 1.3.1.9). Catalysed by enoyl-[acyl-carrier protein] reductase I: THIAE_04630. Alternatively: Octanoyl-[acp] + NADP+ <=> trans-Oct-2-enoyl-[acp] + NADPH + H+ (R04959, EC 1.3.1.10). Catalysed by enoyl-[acyl-carrier protein] reductase I: THIAE_04630.
13. Octanoyl-[acp] + Malonyl-[acyl-carrier protein] => 3-Oxodecanoyl-[acp]. Octanoyl-[acp] + Malonyl-[acyl-carrier protein] <=> 3-Oxodecanoyl-[acp] + CO2 + Acyl-carrier protein (R04960, EC 2.3.1.179, 2.3.1.41). Catalysed by 3-oxoacyl-[acyl-carrier-protein] synthase I: THIAE_01545; 3-oxoacyl-[acyl-carrier-protein] synthase II: THIAE_03180.
14. 3-Oxodecanoyl-[acp] => (3R)-3-Hydroxydecanoyl-[acyl-carrier protein]. (3R)-3-Hydroxydecanoyl-[acyl-carrier protein] + NADP+ <=> 3-Oxodecanoyl-[acp] + NADPH (R04534, EC 1.1.1.100). Catalysed by 3-oxoacyl-[acyl-carrier protein] reductase: fabG.
15. (3R)-3-Hydroxydecanoyl-[acyl-carrier protein] => trans-Dec-2-enoyl-[acp]. (3R)-3-Hydroxydecanoyl-[acyl-carrier protein] <=> trans-Dec-2-enoyl-[acp] + H2O (R04535, EC 4.2.1.59). Catalysed by 3-hydroxyacyl-[acyl-carrier protein] dehydratase / trans-2-decenoyl-[acyl-carrier protein] isomerase: THIAE_01540; 3-hydroxyacyl-[acyl-carrier-protein] dehydratase: THIAE_04065.
16. trans-Dec-2-enoyl-[acp] => Decanoyl-[acp]. Decanoyl-[acp] + NAD+ <=> trans-Dec-2-enoyl-[acp] + NADH + H+ (R04961, EC 1.3.1.9). Catalysed by enoyl-[acyl-carrier protein] reductase I: THIAE_04630. Alternatively: Decanoyl-[acp] + NADP+ <=> trans-Dec-2-enoyl-[acp] + NADPH + H+ (R04962, EC 1.3.1.10). Catalysed by enoyl-[acyl-carrier protein] reductase I: THIAE_04630.
17. Decanoyl-[acp] + Malonyl-[acyl-carrier protein] => 3-Oxododecanoyl-[acp]. Decanoyl-[acp] + Malonyl-[acyl-carrier protein] <=> 3-Oxododecanoyl-[acp] + CO2 + Acyl-carrier protein (R04963, EC 2.3.1.179, 2.3.1.41). Catalysed by 3-oxoacyl-[acyl-carrier-protein] synthase I: THIAE_01545; 3-oxoacyl-[acyl-carrier-protein] synthase II: THIAE_03180.
18. 3-Oxododecanoyl-[acp] => (3R)-3-Hydroxydodecanoyl-[acyl-carrier protein]. (3R)-3-Hydroxydodecanoyl-[acyl-carrier protein] + NADP+ <=> 3-Oxododecanoyl-[acp] + NADPH + H+ (R04964, EC 1.1.1.100). Catalysed by 3-oxoacyl-[acyl-carrier protein] reductase: fabG.
19. (3R)-3-Hydroxydodecanoyl-[acyl-carrier protein] => trans-Dodec-2-enoyl-[acp]. (3R)-3-Hydroxydodecanoyl-[acyl-carrier protein] <=> trans-Dodec-2-enoyl-[acp] + H2O (R04965, EC 4.2.1.59). Catalysed by 3-hydroxyacyl-[acyl-carrier protein] dehydratase / trans-2-decenoyl-[acyl-carrier protein] isomerase: THIAE_01540; 3-hydroxyacyl-[acyl-carrier-protein] dehydratase: THIAE_04065.
20. trans-Dodec-2-enoyl-[acp] => Dodecanoyl-[acyl-carrier protein]. Dodecanoyl-[acyl-carrier protein] + NAD+ <=> trans-Dodec-2-enoyl-[acp] + NADH + H+ (R04724, EC 1.3.1.9). Catalysed by enoyl-[acyl-carrier protein] reductase I: THIAE_04630. Alternatively: Dodecanoyl-[acyl-carrier protein] + NADP+ <=> trans-Dodec-2-enoyl-[acp] + NADPH + H+ (R04725, EC 1.3.1.10). Catalysed by enoyl-[acyl-carrier protein] reductase I: THIAE_04630.
21. Dodecanoyl-[acyl-carrier protein] + Malonyl-[acyl-carrier protein] => 3-Oxotetradecanoyl-[acp]. Dodecanoyl-[acyl-carrier protein] + Malonyl-[acyl-carrier protein] <=> 3-Oxotetradecanoyl-[acp] + CO2 + Acyl-carrier protein (R04726, EC 2.3.1.179, 2.3.1.41). Catalysed by 3-oxoacyl-[acyl-carrier-protein] synthase I: THIAE_01545; 3-oxoacyl-[acyl-carrier-protein] synthase II: THIAE_03180.
22. 3-Oxotetradecanoyl-[acp] => (3R)-3-Hydroxytetradecanoyl-[acyl-carrier protein]. (3R)-3-Hydroxytetradecanoyl-[acyl-carrier protein] + NADP+ <=> 3-Oxotetradecanoyl-[acp] + NADPH + H+ (R04566, EC 1.1.1.100). Catalysed by 3-oxoacyl-[acyl-carrier protein] reductase: fabG.
23. (3R)-3-Hydroxytetradecanoyl-[acyl-carrier protein] => trans-Tetradec-2-enoyl-[acp]. (3R)-3-Hydroxytetradecanoyl-[acyl-carrier protein] <=> trans-Tetradec-2-enoyl-[acp] + H2O (R04568, EC 4.2.1.59). Catalysed by 3-hydroxyacyl-[acyl-carrier protein] dehydratase / trans-2-decenoyl-[acyl-carrier protein] isomerase: THIAE_01540; 3-hydroxyacyl-[acyl-carrier-protein] dehydratase: THIAE_04065.
24. trans-Tetradec-2-enoyl-[acp] => Tetradecanoyl-[acp]. Tetradecanoyl-[acp] + NAD+ <=> trans-Tetradec-2-enoyl-[acp] + NADH + H+ (R04966, EC 1.3.1.9). Catalysed by enoyl-[acyl-carrier protein] reductase I: THIAE_04630. Alternatively: Tetradecanoyl-[acp] + NADP+ <=> trans-Tetradec-2-enoyl-[acp] + NADPH + H+ (R04967, EC 1.3.1.10). Catalysed by enoyl-[acyl-carrier protein] reductase I: THIAE_04630.
25. Tetradecanoyl-[acp] + Malonyl-[acyl-carrier protein] => 3-Oxohexadecanoyl-[acp]. Tetradecanoyl-[acp] + Malonyl-[acyl-carrier protein] <=> 3-Oxohexadecanoyl-[acp] + CO2 + Acyl-carrier protein (R04968, EC 2.3.1.179, 2.3.1.41). Catalysed by 3-oxoacyl-[acyl-carrier-protein] synthase I: THIAE_01545; 3-oxoacyl-[acyl-carrier-protein] synthase II: THIAE_03180.
26. 3-Oxohexadecanoyl-[acp] => (3R)-3-Hydroxypalmitoyl-[acyl-carrier protein]. (3R)-3-Hydroxypalmitoyl-[acyl-carrier protein] + NADP+ <=> 3-Oxohexadecanoyl-[acp] + NADPH + H+ (R04543, EC 1.1.1.100). Catalysed by 3-oxoacyl-[acyl-carrier protein] reductase: fabG.
27. (3R)-3-Hydroxypalmitoyl-[acyl-carrier protein] => trans-Hexadec-2-enoyl-[acp]. (3R)-3-Hydroxypalmitoyl-[acyl-carrier protein] <=> trans-Hexadec-2-enoyl-[acp] + H2O (R04544, EC 4.2.1.59). Catalysed by 3-hydroxyacyl-[acyl-carrier protein] dehydratase / trans-2-decenoyl-[acyl-carrier protein] isomerase: THIAE_01540; 3-hydroxyacyl-[acyl-carrier-protein] dehydratase: THIAE_04065.
28. trans-Hexadec-2-enoyl-[acp] => Hexadecanoyl-[acp]. Hexadecanoyl-[acp] + NAD+ <=> trans-Hexadec-2-enoyl-[acp] + NADH + H+ (R04969, EC 1.3.1.9). Catalysed by enoyl-[acyl-carrier protein] reductase I: THIAE_04630. Alternatively: Hexadecanoyl-[acp] + NADP+ <=> trans-Hexadec-2-enoyl-[acp] + NADPH + H+ (R04970, EC 1.3.1.10). Catalysed by enoyl-[acyl-carrier protein] reductase I: THIAE_04630.

## Fatty acid biosynthesis, initiation (module M00082, complete in this genome)
1. Acetyl-CoA => Malonyl-CoA. ATP + Acetyl-CoA + HCO3- <=> ADP + Orthophosphate + Malonyl-CoA (R00742, EC 6.4.1.2). Catalysed by acetyl-CoA carboxylase, biotin carboxylase subunit: THIAE_08095; acetyl-CoA carboxylase carboxyl transferase subunit alpha: THIAE_05455; acetyl-CoA carboxylase carboxyl transferase subunit beta: THIAE_06430; acetyl-CoA carboxylase biotin carboxyl carrier protein: THIAE_08090.
2. Malonyl-CoA => Malonyl-[acyl-carrier protein]. Malonyl-CoA + Acyl-carrier protein <=> CoA + Malonyl-[acyl-carrier protein] (R01626, EC 2.3.1.39). Catalysed by [acyl-carrier-protein] S-malonyltransferase: THIAE_03165.
3. From the substrate of step 1: Acetyl-CoA => Acetyl-[acyl-carrier protein]. Reaction R01624. No gene is listed for this step.
4. Acetyl-[acyl-carrier protein] + Malonyl-[acyl-carrier protein] => Acetoacetyl-[acp]. Reaction R04355 (THIAE_01545, THIAE_03180), as in step 1 of module M00083.
Alternative to steps 3-4: Acetyl-CoA + Malonyl-[acyl-carrier protein] => Acetoacetyl-[acp]. Acetyl-CoA + Malonyl-[acyl-carrier protein] <=> Acetoacetyl-[acp] + CoA + CO2 (R10707, EC 2.3.1.180). Catalysed by 3-oxoacyl-[acyl-carrier-protein] synthase III: THIAE_03160.

## Further reactions
Hexadecanoyl-[acp] => 3-Oxostearoyl-[acp]. Hexadecanoyl-[acp] + Malonyl-[acyl-carrier protein] <=> 3-Oxostearoyl-[acp] + Acyl-carrier protein + CO2 (R07762, EC 2.3.1.179, 2.3.1.41). Catalysed by 3-oxoacyl-[acyl-carrier-protein] synthase I: THIAE_01545; 3-oxoacyl-[acyl-carrier-protein] synthase II: THIAE_03180.
3-Oxostearoyl-[acp] => (3R)-3-Hydroxyoctadecanoyl-[acyl-carrier protein]. 3-Oxostearoyl-[acp] + NADPH + H+ <=> (3R)-3-Hydroxyoctadecanoyl-[acyl-carrier protein] + NADP+ (R07763, EC 1.1.1.100). Catalysed by 3-oxoacyl-[acyl-carrier protein] reductase: fabG.
(3R)-3-Hydroxyoctadecanoyl-[acyl-carrier protein] => (2E)-Octadecenoyl-[acp]. (3R)-3-Hydroxyoctadecanoyl-[acyl-carrier protein] <=> (2E)-Octadecenoyl-[acp] + H2O (R07764, EC 2.3.1.-, 4.2.1.-). Catalysed by 3-hydroxyacyl-[acyl-carrier-protein] dehydratase: THIAE_04065.
(2E)-Octadecenoyl-[acp] => Octadecanoyl-[acyl-carrier protein]. (2E)-Octadecenoyl-[acp] + NADH + H+ <=> Octadecanoyl-[acyl-carrier protein] + NAD+ (R07765, EC 1.3.1.9). Catalysed by enoyl-[acyl-carrier protein] reductase I: THIAE_04630.

## Modules complete in this genome
Fatty acid biosynthesis, initiation (M00082)
Fatty acid biosynthesis, elongation (M00083)
